Purine metabolism in Streptococcus parauberis (strain KCTC 11537)
Subsystem of Path2Models BMID000000141597, a genome-scale metabolic model of Streptococcus parauberis (strain KCTC 11537). It holds 88 reactions and 106 genes.
The model assigns no subsystems; reactions are grouped by the KEGG pathway of their KEGG reaction, so a group may be only a fragment of its pathway. Arrows are two-way because the pipeline did not curate directions.

- pyruvate + ATP <-> H(+) + ADP + phosphoenolpyruvate in the intracellular. ATP:pyruvate 2-O-phosphotransferase (EC 2.7.1.40), encoded by STP_0832 or STP_0940 or MetaCyc_GHCN_866_MONOMER.
- H(+) + pyruvate + GTP <-> H(+) + GDP(2-) + phosphoenolpyruvate in the intracellular. GTP:pyruvate 2-O-phosphotransferase (EC 2.7.1.40), encoded by STP_0832 or STP_0940.
- thioredoxin + GDP(2-) <-> thioredoxin disulfide + H2O + dGDP in the intracellular. 2'-Deoxyguanosine 5'-diphosphate:oxidized-thioredoxin 2'-oxidoreductase (EC 1.17.4.1), encoded by STP_1058 or STP_1059 or MetaCyc_GHCN_1095_MONOMER or MetaCyc_GHCN_1096_MONOMER or MetaCyc_GHCN_1097_MONOMER.
- dGDP + ADP <-> ATP + dGMP(2-) in the intracellular. ATP:dGMP phosphotransferase (EC 2.7.4.12, 2.7.4.8), encoded by STP_1244.
- H2O + dGTP(3-) <-> H(+) + diphosphate(3-) + dGMP(2-) in the intracellular. 2'-Deoxyguanosine 5'-triphosphate diphosphohydrolase (EC 3.5.4.25, 3.6.1.-, 3.6.1.19, 3.6.1.23, 3.6.1.55, 3.6.1.56), encoded by STP_1363.
- H2O + L-glutamine zwitterion + 5-phosphoribosyl diphosphate <-> diphosphate(3-) + 5-phosphonato-D-ribosylaminium(1-) + L-glutamate in the intracellular. 5-phosphoribosylamine:diphosphate phospho-alpha-D-ribosyltransferase (glutamate-amidating) (EC 2.4.2.14), encoded by STP_0026 or MetaCyc_GHCN_44_MONOMER.
- H2O + 5'-xanthylate(2-) + ATP + L-glutamine zwitterion <-> 2 H(+) + diphosphate(3-) + GMP(3-) + AMP + L-glutamate in the intracellular. Xanthosine-5'-phosphate:L-glutamine amido-ligase (AMP-forming) (EC 6.3.4.1, 6.3.5.2), encoded by STP_0712 or MetaCyc_GHCN_746_MONOMER.
- H2O + ATP + L-glutamine zwitterion + N(2)-formyl-N(1)-(5-phospho-D-ribosyl)glycinamide(2-) <-> H(+) + 2-(Formamido)-N1-(5-prime-phosphoribosyl)acetamidine + ADP + L-glutamate + phosphate in the intracellular. 5'-Phosphoribosylformylglycinamide:L-glutamine amido-ligase (ADP-forming) (EC 6.3.5.3), encoded by STP_0025 or MetaCyc_GHCN_43_MONOMER.
- H(+) + ATP + 2-(Formamido)-N1-(5-prime-phosphoribosyl)acetamidine <-> H(+) + 5-amino-1-(5-phosphonato-D-ribosyl)imidazol-3-ium + ADP + phosphate in the intracellular. 2-(Formamido)-N1-(5-phosphoribosyl)acetamidine cyclo-ligase (ADP-forming) (EC 6.3.3.1), encoded by STP_0027 or MetaCyc_GHCN_45_MONOMER.
- 2 H(+) + 5-carboxylatoamino-1-(5-O-phosphonato-D-ribosyl)imidazole(3-) + ADP + phosphate <-> ATP + 5-amino-1-(5-phosphonato-D-ribosyl)imidazol-3-ium + bicarbonate in the intracellular. 5-amino-1-(5-phospho-D-ribosyl)imidazole:carbon-dioxide ligase (ADP-forming) (EC 6.3.4.18), encoded by STP_0033.
- 2 H(+) + 5-amino-1-(5-phosphonato-D-ribosyl)imidazole-4-carboxylate <-> CO(2) + 5-amino-1-(5-phosphonato-D-ribosyl)imidazol-3-ium in the intracellular. 1-(5-phospho-D-ribosyl)-5-amino-4-imidazolecarboxylate carboxy-lyase (EC 4.1.1.21), encoded by MetaCyc_GHCN_50_MONOMER or MetaCyc_GHCN_51_MONOMER.
- 2 H(+) + carbamoyl phosphate(2-) + ADP <-> CO(2) + NH4(+) + ATP in the intracellular. ATP:carbamate phosphotransferase (EC 2.7.2.2), encoded by STP_1152 or MetaCyc_GHCN_1190_MONOMER.
- H(+) + CO(2) + 4-aminoimidazole <-> H(+) + 5-Amino-4-imidazole carboxylate in the intracellular. R04732 (EC 4.1.1.-), no gene assigned.
- H(+) + H(+) + H2O + 4-ureido-5-imidazole carboxylate <-> CO(2) + NH4(+) + 5-Amino-4-imidazole carboxylate in the intracellular. R04857 (EC 3.5.3.-), no gene assigned.
- H(+) + H2O + 2'-deoxyadenosine <-> NH4(+) + 2'-deoxyinosine in the intracellular. Deoxyadenosine aminohydrolase (EC 3.5.4.17, 3.5.4.4), encoded by STP_0454 or MetaCyc_GHCN_487_MONOMER.
- hypoxanthine + 2-deoxy-alpha-D-ribose 1-phosphate(2-) <-> phosphate + 2'-deoxyinosine in the intracellular. Deoxyinosine:orthophosphate ribosyltransferase (EC 2.4.2.1, 2.4.2.4), encoded by STP_0909 or STP_0910.
- H(+) + H2O + adenosine <-> NH4(+) + inosine in the intracellular. Adenosine aminohydrolase (EC 3.5.4.4), encoded by STP_0454 or MetaCyc_GHCN_487_MONOMER.
- hypoxanthine + alpha-D-ribose 1-phosphate(2-) <-> inosine + phosphate in the intracellular. inosine:phosphate alpha-D-ribosyltransferase (EC 2.4.2.1, 2.4.2.15, 2.4.2.44), encoded by STP_0909 or STP_0910.
- inosine + phosphate <-> IMP(2-) + H2O in the intracellular. Inosine 5'-monophosphate phosphohydrolase (EC 3.1.3.1, 3.1.3.31, 3.1.3.5), encoded by MetaCyc_GHCN_1915_MONOMER.
- H(+) + IMP(2-) + L-aspartate(1-) + GTP <-> 2 H(+) + GDP(2-) + N(6)-(1,2-dicarboxylatoethyl)-AMP(4-) + phosphate in the intracellular. IMP:L-aspartate ligase (GDP-forming) (EC 6.3.4.4), encoded by STP_1563 or MetaCyc_GHCN_1628_MONOMER.
- AMP + fumarate(2-) <-> N(6)-(1,2-dicarboxylatoethyl)-AMP(4-) in the intracellular. N6-(1,2-dicarboxyethyl)AMP AMP-lyase (fumarate-forming) (EC 4.3.2.2), encoded by STP_0035 or MetaCyc_GHCN_53_MONOMER.
- H(+) + GMP(3-) + ATP <-> GDP(2-) + ADP in the intracellular. ATP:GMP phosphotransferase (EC 2.7.4.8), encoded by STP_1244 or MetaCyc_GHCN_1294_MONOMER.
- A 3'-phosphopolynucleotide + phosphate <-> GDP(2-) + A 3'-phosphopolynucleotide in the intracellular. polyribonucleotide:phosphate guanylyltransferase (EC 2.7.7.8), encoded by STP_1470.
- A 3'-phosphopolynucleotide + phosphate <-> A 3'-phosphopolynucleotide + ADP in the intracellular. polyribonucleotide:phosphate adenylyltransferase (EC 2.7.7.8), encoded by STP_1470.
- ATP + A 3'-phosphopolynucleotide <-> diphosphate(3-) + A 3'-phosphopolynucleotide in the intracellular. ATP:polynucleotide adenylyltransferase (EC 2.7.7.19, 2.7.7.48, 2.7.7.6), encoded by STP_0074 or STP_1243 or STP_1432 or STP_1614 or STP_1615.
- A 3'-phosphopolynucleotide + GTP <-> diphosphate(3-) + A 3'-phosphopolynucleotide in the intracellular. GTP:RNA guanylyltransferase (DNA-directed) (EC 2.7.7.48, 2.7.7.6), encoded by STP_0074 or STP_1243 or STP_1432 or STP_1614 or STP_1615.
- diphosphate(3-) + DNA <-> dATP + DNA in the intracellular. Deoxyadenosine 5'-triphosphate:DNA deoxynucleotidyltransferase (DNA-directed) (EC 2.7.7.7), encoded by STP_0002 or STP_0834 or STP_1047 or STP_1079 or STP_1320 or STP_1480 or STP_1644 or STP_1734.
- thioredoxin + ATP <-> thioredoxin disulfide + H2O + dATP in the intracellular. 2'-Deoxyadenosine 5'-triphosphate:oxydized-thioredoxin 2'-oxidoreductase (EC 1.17.4.2), encoded by STP_1786.
- ATP + dADP <-> dATP + ADP in the intracellular. ATP:dADP phosphotransferase (EC 2.7.4.6), encoded by STP_0940 or STP_0832 or MetaCyc_GHCN_978_MONOMER.
- pyruvate + dATP <-> H(+) + dADP + phosphoenolpyruvate in the intracellular. dATP:pyruvate 2-O-phosphotransferase (EC 2.7.1.40), encoded by STP_0832 or STP_0940.
- thioredoxin + ADP <-> thioredoxin disulfide + H2O + dADP in the intracellular. 2'-Deoxyadenosine 5'-diphosphate:oxidized-thioredoxin 2'-oxidoreductase (EC 1.17.4.1), encoded by STP_1058 or STP_1059 or MetaCyc_GHCN_1095_MONOMER or MetaCyc_GHCN_1096_MONOMER or MetaCyc_GHCN_1097_MONOMER.
- thioredoxin + GTP <-> thioredoxin disulfide + H2O + dGTP(3-) in the intracellular. 2'-Deoxyguanosine 5'-triphosphate:oxydized-thioredoxin 2'-oxidoreductase (EC 1.17.4.2), encoded by STP_1786.
- H(+) + ATP + dGDP <-> dGTP(3-) + ADP in the intracellular. ATP:dGDP phosphotransferase (EC 2.7.4.6), encoded by STP_0940 or STP_0832 or MetaCyc_GHCN_978_MONOMER.
- diphosphate(3-) + DNA <-> dGTP(3-) + DNA in the intracellular. Deoxyguanosine 5'-triphosphate:DNA deoxynucleotidyltransferase (DNA-directed) (EC 2.7.7.7), encoded by STP_0002 or STP_0834 or STP_1047 or STP_1079 or STP_1320 or STP_1480 or STP_1644 or STP_1734.
- pyruvate + dGTP(3-) <-> H(+) + dGDP + phosphoenolpyruvate in the intracellular. dGTP:pyruvate 2-O-phosphotransferase (EC 2.7.1.40), encoded by STP_0832 or STP_0940.
- adenine + 5-phosphoribosyl diphosphate <-> diphosphate(3-) + AMP in the intracellular. AMP:diphosphate phospho-D-ribosyltransferase (EC 2.4.2.7, 2.4.2.8), encoded by STP_0980 or MetaCyc_GHCN_1018_MONOMER.
- 2 H(+) + diphosphate(3-) + GMP(3-) + AMP <-> NH4(+) + 5'-xanthylate(2-) + ATP in the intracellular. Xanthosine-5'-phosphate:ammonia ligase (AMP-forming) (EC 6.3.4.1, 6.3.5.2), encoded by STP_0712 or MetaCyc_GHCN_746_MONOMER.
- 2 H(+) + GMP(3-) + NADPH <-> IMP(2-) + NH4(+) + NADP(+) in the intracellular. inosine-5'-phosphate:NADP+ oxidoreductase (aminating) (EC 1.6.6.8, 1.7.1.7), encoded by STP_0676 or MetaCyc_GHCN_710_MONOMER.
- H(+) + NADH(2-) + 5'-xanthylate(2-) <-> IMP(2-) + H2O + NAD(+) in the intracellular. IMP:NAD+ oxidoreductase (EC 1.1.1.205), encoded by STP_1861 or MetaCyc_GHCN_1927_MONOMER.
- hypoxanthine + 5-phosphoribosyl diphosphate <-> diphosphate(3-) + IMP(2-) in the intracellular. IMP:diphosphate phospho-D-ribosyltransferase (EC 2.4.2.8), encoded by STP_0014 or MetaCyc_GHCN_14_MONOMER.
- H2O + ITP(3-) <-> H(+) + diphosphate(3-) + IMP(2-) in the intracellular. Inosine 5'-triphosphate pyrophosphohydrolase (EC 3.6.1.-, 3.6.1.19, 3.6.1.8), encoded by STP_1363.
- IMP(2-) + H2O <-> 5-formamido-1-(5-phospho-D-ribosyl)imidazole-4-carboxamide(2-) in the intracellular. IMP 1,2-hydrolase (decyclizing) (EC 2.1.2.3, 3.5.4.10), encoded by STP_0029 or MetaCyc_GHCN_47_MONOMER.
- 10-formyltetrahydrofolate(2-) + 5-amino-1-(5-phospho-D-ribosyl)imidazole-4-carboxamide(2-) <-> 5-formamido-1-(5-phospho-D-ribosyl)imidazole-4-carboxamide(2-) + (6S)-5,6,7,8-tetrahydrofolate in the intracellular. 10-Formyltetrahydrofolate:5'-phosphoribosyl-5-amino-4-imidazolecarboxamide formyltransferase (EC 2.1.2.3), encoded by STP_0029 or STP_0028 or STP_0394 or STP_0778 or MetaCyc_GHCN_47_MONOMER.
- ATP + 5-amino-1-(5-phospho-D-ribosyl)imidazole-4-carboxamide(2-) + formate <-> 5-formamido-1-(5-phospho-D-ribosyl)imidazole-4-carboxamide(2-) + ADP + phosphate in the intracellular. 5-formaminoimidazole-4-carboxamide-1-beta-D-ribofuranosyl 5'-monophosphate synthetase (EC 6.3.4.-), encoded by STP_0029.
- H(+) + N(2)-formyl-N(1)-(5-phospho-D-ribosyl)glycinamide(2-) + (6S)-5,6,7,8-tetrahydrofolate <-> 10-formyltetrahydrofolate(2-) + N(1)-(5-phospho-D-ribosyl)glycinamide(1-) in the intracellular. 10-Formyltetrahydrofolate:5'-phosphoribosylglycinamide formyltransferase (EC 2.1.2.2), encoded by STP_0028 or STP_0029 or STP_0394 or STP_0778 or MetaCyc_GHCN_46_MONOMER.
- H(+) + N(1)-(5-phospho-D-ribosyl)glycinamide(1-) + ADP + phosphate <-> glycine + ATP + 5-phosphonato-D-ribosylaminium(1-) in the intracellular. 5-Phospho-D-ribosylamine:glycine ligase (ADP-forming) (EC 6.3.4.13), encoded by STP_0031 or MetaCyc_GHCN_49_MONOMER.
- glycine + 5-formimidoyltetrahydrofolate(2-) <-> N-formimidoylglycine zwitterion + (6S)-5,6,7,8-tetrahydrofolate in the intracellular. 5-Formiminotetrahydrofolate:glycine N-formiminotransferase (EC 2.1.2.4), encoded by STP_0392 or MetaCyc_GHCN_1776_MONOMER.
- hypoxanthine + D-ribose 5-phosphate <-> IMP(2-) + H2O in the intracellular. 5'-Inosinate phosphoribohydrolase (EC 3.2.2.12), encoded by STP_0014.
- 9H-xanthine + 5-phosphoribosyl diphosphate <-> diphosphate(3-) + 5'-xanthylate(2-) in the intracellular. XMP:pyrophosphate phosphoribosyltransferase (EC 2.4.2.22, 2.4.2.8), encoded by STP_0014 or STP_0677 or MetaCyc_GHCN_711_MONOMER.
- guanine + 5-phosphoribosyl diphosphate <-> diphosphate(3-) + GMP(3-) in the intracellular. GMP:diphosphate 5-phospho-alpha-D-ribosyltransferase (EC 2.4.2.22, 2.4.2.7, 2.4.2.8), encoded by STP_0014 or STP_0677 or STP_0980 or MetaCyc_GHCN_14_MONOMER.
- H2O + GTP <-> H(+) + diphosphate(3-) + GMP(3-) in the intracellular. GTP diphosphohydrolase (diphosphate-forming) (EC 3.5.4.25, 3.6.1.19, 3.6.1.55, 3.6.1.8, 3.6.1.9), encoded by STP_1363.
- guanosine + phosphate <-> GMP(3-) + H2O in the intracellular. Guanosine 5'-monophosphate phosphohydrolase (EC 3.1.3.1, 3.1.3.2, 3.1.3.25, 3.1.3.31, 3.1.3.5, 3.1.3.6, 3.6.1.11), encoded by MetaCyc_GHCN_1915_MONOMER.
- H(+) + diphosphate(3-) + 5'-xanthylate(2-) <-> XTP(3-) + H2O in the intracellular. XTP pyrophosphohydrolase (EC 3.6.1.-, 3.6.1.19), encoded by STP_1363.
- dITP + H2O <-> H(+) + diphosphate(3-) + dIMP in the intracellular. 2'-Deoxyinosine-5'-triphosphate pyrophosphohydrolase (EC 3.6.1.-, 3.6.1.19), encoded by STP_1363.
- 5-phosphoribosyl diphosphate + 5-amino-4-imidazolecarboxyamide <-> diphosphate(3-) + 5-amino-1-(5-phospho-D-ribosyl)imidazole-4-carboxamide(2-) in the intracellular. 1-(5'-Phosphoribosyl)-5-amino-4-imidazolecarboxamide:pyrophosphate phosphoribosyltransferase (EC 2.4.2.7), encoded by STP_0980.
- (2S)-2-[5-amino-1-(5-O-phosphonato-beta-D-ribosyl)imidazole-4-carboxamido]succinate <-> 5-amino-1-(5-phospho-D-ribosyl)imidazole-4-carboxamide(2-) + fumarate(2-) in the intracellular. 1-(5'-Phosphoribosyl)-5-amino-4-(N-succinocarboxamide)-imidazole AMP-lyase (EC 4.3.2.2), encoded by STP_0035 or MetaCyc_GHCN_53_MONOMER.
- H(+) + ATP + sulfate <-> diphosphate(3-) + adenosine 5'-phosphosulfate in the intracellular. ATP:sulfate adenylyltransferase (EC 2.7.7.4), encoded by MetaCyc_GHCN_1324_MONOMER.
- H(+) + 3'-phosphoadenosine-5'-phosphosulfate + ADP <-> adenosine 5'-phosphosulfate + ATP in the intracellular. ATP:adenylylsulfate 3'-phosphotransferase (EC 2.7.1.25), no gene assigned.
- ATP <-> diphosphate(3-) + 3',5'-cyclic AMP(1-) in the intracellular. ATP diphosphate-lyase (cyclizing; 3',5'-cyclic-AMP-forming) (EC 4.6.1.1), encoded by MetaCyc_GHCN_697_MONOMER.
- H(+) + guanosine 3',5'-bis(diphosphate) + H2O <-> diphosphate(3-) + GDP(2-) in the intracellular. guanosine-3',5'-bis(diphosphate) 3'-diphosphohydrolase (EC 3.1.7.2), encoded by MetaCyc_GHCN_1562_MONOMER.
- H(+) + GTP + ADP <-> ATP + GDP(2-) in the intracellular. ATP:GDP phosphotransferase (EC 2.7.4.6, 2.7.4.8), encoded by STP_0940 or STP_0832 or MetaCyc_GHCN_978_MONOMER.
- H(+) + H2O + GTP <-> H(+) + GDP(2-) + phosphate in the intracellular. GTP phosphohydrolase (EC 3.6.1.15, 3.6.1.3, 3.6.1.5, 3.6.5.-, 3.6.5.1, 3.6.5.2, 3.6.5.3, 3.6.5.4, 3.6.5.5, 3.6.5.6, 3.6.5.n1), encoded by MetaCyc_GHCN_796_MONOMER or MetaCyc_GHCN_1023_MONOMER or MetaCyc_GHCN_1735_MONOMER.
- H2O + 5'-xanthylate(2-) <-> xanthosine + phosphate in the intracellular. Xanthosine 5'-phosphate phosphohydrolase (EC 3.1.3.5), encoded by MetaCyc_GHCN_1915_MONOMER.
- 9H-xanthine + alpha-D-ribose 1-phosphate(2-) <-> xanthosine + phosphate in the intracellular. Xanthosine:orthophosphate ribosyltransferase (EC 2.4.2.-, 2.4.2.1), encoded by STP_0909 or STP_0910 or MetaCyc_GHCN_947_MONOMER or MetaCyc_GHCN_948_MONOMER.
- H2O + hypoxanthine + NAD(+) <-> H(+) + NADH(2-) + 9H-xanthine in the intracellular. hypoxanthine:NAD+ oxidoreductase (EC 1.1.1.204, 1.17.1.4), no gene assigned.
- H(+) + 4-ureido-5-imidazole carboxylate <-> 9H-xanthine + H2O in the intracellular. R02141 (EC 3.5.2.-), no gene assigned.
- H(+) + H2O + guanine <-> NH4(+) + 9H-xanthine in the intracellular. Guanine aminohydrolase (EC 3.5.4.3), no gene assigned.
- H(+) + oxalurate + NADPH <-> (-)-ureidoglycolate + NADP(+) in the intracellular. (S)-Ureidoglycolate:NADP+ oxidoreductase (EC 1.1.1.154), no gene assigned.
- H(+) + AMP + 5-phosphoribosyl diphosphate <-> ATP + D-ribose 5-phosphate in the intracellular. ATP:D-ribose-5-phosphate diphosphotransferase (EC 2.7.6.1), encoded by STP_0019 or STP_0662 or MetaCyc_GHCN_37_MONOMER or MetaCyc_GHCN_696_MONOMER.
- alpha-D-ribose 1-phosphate(2-) <-> D-ribose 5-phosphate in the intracellular. D-Ribose 1,5-phosphomutase (EC 5.4.2.2, 5.4.2.7), encoded by STP_0912 or STP_0782 or MetaCyc_GHCN_950_MONOMER.
- H2O + ADP-D-ribose <-> 2 H(+) + AMP + D-ribose 5-phosphate in the intracellular. ADP-ribose ribophosphohydrolase (EC 3.6.1.-, 3.6.1.13, 3.6.1.21, 3.6.1.53), encoded by STP_0290 or MetaCyc_GHCN_323_MONOMER.
- H(+) + (2S)-2-[5-amino-1-(5-O-phosphonato-beta-D-ribosyl)imidazole-4-carboxamido]succinate + ADP + phosphate <-> ATP + L-aspartate(1-) + 5-amino-1-(5-phosphonato-D-ribosyl)imidazole-4-carboxylate in the intracellular. 1-(5-Phosphoribosyl)-5-amino-4-carboxyimidazole:L-aspartate ligase (ADP-forming) (EC 6.3.2.6), encoded by STP_0024 or STP_0189 or MetaCyc_GHCN_42_MONOMER or MetaCyc_GHCN_221_MONOMER.
- 5-amino-1-(5-phosphonato-D-ribosyl)imidazole-4-carboxylate <-> 5-carboxylatoamino-1-(5-O-phosphonato-D-ribosyl)imidazole(3-) in the intracellular. 5-carboxyamino-1-(5-phospho-D-ribosyl)imidazole carboxymutase (EC 5.4.99.18), encoded by STP_0032.
- ATP + ADP <-> ATP + ADP in the intracellular. ATP:ADP phosphatransferase (EC 2.4.2.12, 2.7.4.6, 3.6.4.10), encoded by STP_0940 or STP_0832.
- H(+) + ATP + IDP <-> ITP(3-) + ADP in the intracellular. ATP:IDP phosphotransferase (EC 2.7.4.6), encoded by STP_0940.
- adenosine + phosphate <-> adenine + alpha-D-ribose 1-phosphate(2-) in the intracellular. Adenosine:phosphate alpha-D-ribosyltransferase (EC 2.4.2.1, 2.4.2.28), encoded by STP_0909 or STP_0910 or MetaCyc_GHCN_947_MONOMER or MetaCyc_GHCN_948_MONOMER.
- adenine + 2-deoxy-alpha-D-ribose 1-phosphate(2-) <-> 2'-deoxyadenosine + phosphate in the intracellular. Deoxyadenosine:orthophosphate ribosyltransferase (EC 2.4.2.1, 2.4.2.4), encoded by STP_0909 or STP_0910 or MetaCyc_GHCN_947_MONOMER or MetaCyc_GHCN_948_MONOMER.
- H(+) + dAMP + ADP <-> ATP + 2'-deoxyadenosine in the intracellular. ATP:deoxyadenosine 5'-phosphotransferase (EC 2.7.1.74, 2.7.1.76), encoded by MetaCyc_GHCN_1637_MONOMER.
- H2O + adenosine <-> adenine + beta-D-ribose in the intracellular. Adenosine ribohydrolase (EC 3.2.2.1, 3.2.2.7, 3.2.2.8), encoded by STP_0909 or STP_0910.
- guanine + alpha-D-ribose 1-phosphate(2-) <-> guanosine + phosphate in the intracellular. guanosine:phosphate alpha-D-ribosyltransferase (EC 2.4.2.1, 2.4.2.15), encoded by STP_0909 or STP_0910.
- guanine + 2-deoxy-alpha-D-ribose 1-phosphate(2-) <-> 2'-deoxyguanosine + phosphate in the intracellular. Deoxyguanosine:orthophosphate ribosyltransferase (EC 2.4.2.1, 2.4.2.4), encoded by STP_0909 or STP_0910.
- 2 H(+) + guanosine 3',5'-bis(diphosphate) + phosphate <-> H(+) + guanosine 3'-diphosphate 5'-triphosphate + H2O in the intracellular. guanosine 3'-diphosphate 5'-triphosphate 5'-phosphohydrolase (EC 3.6.1.11, 3.6.1.40), encoded by STP_1473.
- H(+) + AMP + guanosine 3'-diphosphate 5'-triphosphate <-> ATP + GTP in the intracellular. ATP:GTP 3'-diphosphotransferase (EC 2.7.6.5), encoded by STP_0664 or STP_1498 or MetaCyc_GHCN_1562_MONOMER.
- dIDP + ATP <-> dITP + ADP in the intracellular. ATP:dIDP phosphotransferase (EC 2.7.4.6), encoded by STP_0940.
- H2O + ATP <-> H(+) + ADP + phosphate in the intracellular. ATP phosphohydrolase (EC 3.6.3.6), encoded by STP_0474 or STP_0475 or STP_0476 or STP_0477 or STP_0478 or STP_0479 or STP_0480 or STP_0481 or MetaCyc_GHCN_255_MONOMER or MetaCyc_GHCN_1577_MONOMER.
- AMP + ATP <-> 2 ADP in the intracellular. ATP:AMP phosphotransferase (EC 2.7.4.3), encoded by MetaCyc_GHCN_87_MONOMER.
- adenosine + phosphate <-> AMP + H2O in the intracellular. Adenosine 5'-monophosphate phosphohydrolase (EC 3.1.3.1, 3.1.3.2, 3.1.3.31, 3.1.3.5, 3.1.3.6, 3.6.1.11, 3.6.1.5, 3.6.1.9), encoded by MetaCyc_GHCN_1915_MONOMER.
- oxalurate + phosphate <-> carbamoyl phosphate(2-) + oxamate in the intracellular. Carbamoyl-phosphate:oxamate carbamoyltransferase (EC 2.1.3.5), no gene assigned.

Genes: STP_0832, STP_0940, MetaCyc_GHCN_866_MONOMER, STP_0019, STP_0662, MetaCyc_GHCN_37_MONOMER, MetaCyc_GHCN_696_MONOMER, STP_0912, STP_0782, MetaCyc_GHCN_950_MONOMER, STP_1058, STP_1059, MetaCyc_GHCN_1095_MONOMER, MetaCyc_GHCN_1096_MONOMER, MetaCyc_GHCN_1097_MONOMER, STP_0026, MetaCyc_GHCN_44_MONOMER, STP_0031, MetaCyc_GHCN_49_MONOMER, STP_0028, STP_0029, STP_0394, STP_0778, MetaCyc_GHCN_46_MONOMER, STP_0027, MetaCyc_GHCN_45_MONOMER, MetaCyc_GHCN_47_MONOMER, STP_0035, MetaCyc_GHCN_53_MONOMER, STP_0024, STP_0189, MetaCyc_GHCN_42_MONOMER, MetaCyc_GHCN_221_MONOMER, STP_1470, STP_0074, STP_1243, STP_1432, STP_1614, STP_1615, STP_1786, STP_0002, STP_0834, STP_1047, STP_1079, STP_1320, STP_1480, STP_1644, STP_1734, MetaCyc_GHCN_978_MONOMER, STP_1563, MetaCyc_GHCN_1628_MONOMER, STP_0980, MetaCyc_GHCN_1018_MONOMER, STP_0454, MetaCyc_GHCN_487_MONOMER, STP_0909, STP_0910, MetaCyc_GHCN_947_MONOMER, MetaCyc_GHCN_948_MONOMER, STP_0676, MetaCyc_GHCN_710_MONOMER, STP_1861, MetaCyc_GHCN_1927_MONOMER, STP_0712, MetaCyc_GHCN_746_MONOMER, STP_0014, MetaCyc_GHCN_14_MONOMER, STP_0677, MetaCyc_GHCN_711_MONOMER, STP_1244, MetaCyc_GHCN_1294_MONOMER, STP_1473, STP_0664, STP_1498, MetaCyc_GHCN_1562_MONOMER, STP_0025, MetaCyc_GHCN_43_MONOMER, STP_1363, STP_0290, MetaCyc_GHCN_323_MONOMER, STP_1152, MetaCyc_GHCN_1190_MONOMER, STP_0033, STP_0032, STP_0474, STP_0475, STP_0476, STP_0477, STP_0478, STP_0479, STP_0480, STP_0481, MetaCyc_GHCN_255_MONOMER, MetaCyc_GHCN_1577_MONOMER, STP_0392, MetaCyc_GHCN_1776_MONOMER, MetaCyc_GHCN_87_MONOMER, MetaCyc_GHCN_50_MONOMER, MetaCyc_GHCN_51_MONOMER, MetaCyc_GHCN_1915_MONOMER, MetaCyc_GHCN_796_MONOMER, MetaCyc_GHCN_1023_MONOMER, MetaCyc_GHCN_1735_MONOMER, MetaCyc_GHCN_1637_MONOMER, MetaCyc_GHCN_1324_MONOMER, MetaCyc_GHCN_697_MONOMER